Nitrogen metabolism in an organism or community that the file does not name
Subsystem of 6D03 (sirno/niche_expansion_data), a genome-scale metabolic model of an organism or community that the file does not name. It holds 10 reactions and 10 genes.
The model file names no subsystems; reactions are grouped by the subsystem or pathway that their identifiers have in BiGG, VMH, KEGG or MetaCyc, so a group may be only a fragment of its pathway.

reaction | equation | compartment | EC | gene rule | PMID
42A12BOOXpp: 4-(2-Aminoethyl)-1,2-benzenediol:oxygen oxidoreductase(deaminating)(flavin-containing) | Dopamine + H2O + O2 => 3,4-Dihydroxyphenylacetaldehyde + Hydrogen peroxide + Ammonium | periplasm | 1.4.99.4 | - | -
ALLTN: Allantoinase | Allantoin + H2O => Allantoate + H+ | cytosol | 3.5.2.5 | SEED_fig_666_1451_peg_173 or SEED_fig_666_1451_peg_5346 | -
GLYCL_2: GLYCL 2 | CO2 + 5,10-Methylenetetrahydrofolate + NADH + Ammonium => Glycine + NAD+ + 5,6,7,8-Tetrahydrofolate | cytosol | 2.1.2.10 | SEED_fig_666_1451_peg_4638 | -
NO3R1bpp: Nitrate reductase (Ubiquinol-8) | Ubiquinol-8 [cytosol] + Nitrate [periplasm] => Ubiquinone-8 [cytosol] + H2O [periplasm] + Nitrite [periplasm] | several | - | SEED_fig_666_1451_peg_3379 and SEED_fig_666_1451_peg_3380 and SEED_fig_666_1451_peg_3381 | -
NO3R2bpp: Nitrate reductase (Menaquinol-8) (periplasm) | Menaquinol 8 [cytosol] + Nitrate [periplasm] => Menaquinone 8 [cytosol] + H2O [periplasm] + Nitrite [periplasm] | several | 1.7.99.4 | SEED_fig_666_1451_peg_3379 and SEED_fig_666_1451_peg_3380 and SEED_fig_666_1451_peg_3381 | -
NODOx: Nitric oxide dioxygenase | NADH + 2 Nitric oxide + 2 O2 => H+ + NAD+ + 2 Nitrate | cytosol | 1.14.12.17 | SEED_fig_666_1451_peg_5449 | -
NAR_syn: Ferredoxin-nitrate reductase | 2 H+ + Nitrate + 2 Reduced ferredoxin => H2O + Nitrite + 2 Oxidized ferredoxin | cytosol | 1.7.7.2 | SEED_fig_666_1451_peg_1047 | -
NO3R3pp: Nitrate reductase (Cytochrome c) periplasmic | 4 H+ [cytosol] + Nitrate [cytosol] + 2 Ferrocytochrome C [cytosol] => H2O [cytosol] + Nitrite [cytosol] + 2 H+ [periplasm] + 2 Ferricytochrome c [cytosol] | several | - | - | -
NODOy: Nitric oxide dioxygenase | NADPH + 2 Nitric oxide + 2 O2 => H+ + NADP+ + 2 Nitrate | cytosol | 1.14.12.17 | SEED_fig_666_1451_peg_5449 | -
UGLYCH: Ureidoglycolate hydrolase | 2 H+ + H2O + (-)-Ureidoglycolate => CO2 + Glyoxylate + 2 Ammonium | cytosol | 3.5.3.19 | SEED_fig_666_1451_peg_170 or SEED_fig_666_1451_peg_5085 | -

Genes: SEED_fig_666_1451_peg_173, SEED_fig_666_1451_peg_5346, SEED_fig_666_1451_peg_4638, SEED_fig_666_1451_peg_1047, SEED_fig_666_1451_peg_3379, SEED_fig_666_1451_peg_3380, SEED_fig_666_1451_peg_3381, SEED_fig_666_1451_peg_5449, SEED_fig_666_1451_peg_170, SEED_fig_666_1451_peg_5085